One subsystem of AGORA 1.03 Enterococcus asini ATCC 700915, a genome-scale metabolic model of Enterococcus asini ATCC 700915: 167 reactions and 120 genes (part 2 of 2).

reaction | equation | compartment | EC | gene rule | PMID
H2O Transport via Diffusion | H2O [extracellular space] <-> H2O [cytosol] | several | - | unknown gene | -
Heme transport via ABC system | ATP [cytosol] + H2O [cytosol] + Protoheme [extracellular space] -> ADP [cytosol] + H+ [cytosol] + Protoheme [cytosol] + phosphate [cytosol] | several | 3.6.3.41 | unknown gene | -
Mercury (Hg+2) ABC transporter | ATP [cytosol] + H2O [cytosol] + Hg2+ [cytosol] -> ADP [cytosol] + H+ [cytosol] + Hg2+ [extracellular space] + phosphate [cytosol] | several | - | g.30358.CDS.343 or g.30358.CDS.658 or g.30358.CDS.1337 or g.30358.CDS.1496 or g.30358.CDS.520 or g.30358.CDS.237 | -
L-histidine reversible transport via proton symport | H+ [extracellular space] + L-histidine [extracellular space] <-> H+ [cytosol] + L-histidine [cytosol] | several | - | - | -
Hypoxanthine transport irreversible | Hypoxanthine [extracellular space] -> Hypoxanthine [cytosol] | several | - | g.30358.CDS.405 | -
L-isoleucine transport via ABC system | ATP [cytosol] + H2O [cytosol] + L-isoleucine [extracellular space] -> ADP [cytosol] + H+ [cytosol] + L-isoleucine [cytosol] + phosphate [cytosol] | several | - | g.30358.CDS.81 or g.30358.CDS.391 or g.30358.CDS.29 or g.30358.CDS.219 or g.30358.CDS.407 | -
L-isoleucine reversible transport via proton symport | H+ [extracellular space] + L-isoleucine [extracellular space] <-> H+ [cytosol] + L-isoleucine [cytosol] | several | - | g.30358.CDS.1453 | -
lactose transport via ABC system (import) | ATP [cytosol] + H2O [cytosol] + Lactose [extracellular space] -> ADP [cytosol] + H+ [cytosol] + Lactose [cytosol] + phosphate [cytosol] | several | - | g.30358.CDS.2083 and unknown gene and g.30358.CDS.2106 | -
L-leucine transport via ABC system | ATP [cytosol] + H2O [cytosol] + L-leucine [extracellular space] -> ADP [cytosol] + H+ [cytosol] + L-leucine [cytosol] + phosphate [cytosol] | several | - | g.30358.CDS.81 or g.30358.CDS.391 or g.30358.CDS.29 or g.30358.CDS.219 or g.30358.CDS.407 | -
L-leucine reversible transport via proton symport | H+ [extracellular space] + L-leucine [extracellular space] <-> H+ [cytosol] + L-leucine [cytosol] | several | - | g.30358.CDS.1453 | -
L-lysine reversible transport via proton symport | H+ [extracellular space] + L-lysinium(1+) [extracellular space] <-> H+ [cytosol] + L-lysinium(1+) [cytosol] | several | - | - | -
maltohexaose transport via ABC system | ATP [cytosol] + H2O [cytosol] + Maltohexaose [extracellular space] -> ADP [cytosol] + H+ [cytosol] + Maltohexaose [cytosol] + phosphate [cytosol] | several | - | (g.30358.CDS.47 or g.30358.CDS.749 or g.30358.CDS.874) or (g.30358.CDS.180 or g.30358.CDS.161) or (g.30358.CDS.662 or g.30358.CDS.600) | -
Maltotriose transport via ABC system | ATP [cytosol] + H2O [cytosol] + maltotriose [extracellular space] -> ADP [cytosol] + H+ [cytosol] + maltotriose [cytosol] + phosphate [cytosol] | several | 3.6.3 | (g.30358.CDS.749 or g.30358.CDS.47 or g.30358.CDS.874) and (g.30358.CDS.161 or g.30358.CDS.180) and (g.30358.CDS.600 or g.30358.CDS.662) and unknown gene | -
maltose transport via ABC system | ATP [cytosol] + H2O [cytosol] + Maltose [extracellular space] -> ADP [cytosol] + H+ [cytosol] + Maltose [cytosol] + phosphate [cytosol] | several | 3.6.3.19 | (g.30358.CDS.138 and g.30358.CDS.866 and g.30358.CDS.602) or g.30358.CDS.1588 or (g.30358.CDS.2106 and unknown gene and g.30358.CDS.2083) or ((g.30358.CDS.662 or g.30358.CDS.600) and (g.30358.CDS.874 or g.30358.CDS.749 or g.30358.CDS.47) and (g.30358.CDS.161 or g.30358.CDS.180)) | -
maltose transport via PEP:Pyr PTS | Maltose [extracellular space] + Phosphoenolpyruvate [cytosol] -> Maltose 6-phosphate [cytosol] + pyruvate [cytosol] | several | - | g.30358.CDS.2298 and g.30358.CDS.1248 and g.30358.CDS.2337 and g.30358.CDS.1248 | -
mannotriose transport via ABC transporter | ATP [cytosol] + H2O [cytosol] + mannotriose (beta-1,4) [extracellular space] -> ADP [cytosol] + H+ [cytosol] + mannotriose (beta-1,4) [cytosol] + phosphate [cytosol] | several | - | - | -
mannose transport via ABC transporter | ATP [cytosol] + H2O [cytosol] + D-Mannose [extracellular space] -> ADP [cytosol] + H+ [cytosol] + D-Mannose [cytosol] + phosphate [cytosol] | several | - | - | -
D-mannose transport via PEP:Pyr PTS | D-Mannose [extracellular space] + Phosphoenolpyruvate [cytosol] -> D-Mannose 6-phosphate [cytosol] + pyruvate [cytosol] | several | - | (g.30358.CDS.1889 or g.30358.CDS.71) or (g.30358.CDS.1170 and g.30358.CDS.2298 and (g.30358.CDS.1206 or g.30358.CDS.1636 or g.30358.CDS.190) and g.30358.CDS.2337 and g.30358.CDS.1206) | -
L-methionyl-L-alanine transport via ABC system | ATP [cytosol] + H2O [cytosol] + L-methionyl-L-alanine [extracellular space] -> ADP [cytosol] + H+ [cytosol] + L-methionyl-L-alanine [cytosol] + phosphate [cytosol] | several | - | g.30358.CDS.121 or (g.30358.CDS.661 or g.30358.CDS.1652) or g.30358.CDS.269 or g.30358.CDS.858 | -
D-methionine transport via ABC system | ATP [cytosol] + H2O [cytosol] + D-Methionine [extracellular space] -> ADP [cytosol] + H+ [cytosol] + D-Methionine [cytosol] + phosphate [cytosol] | several | - | unknown gene and (g.30358.CDS.1416 or g.30358.CDS.363) and (g.30358.CDS.1014 or g.30358.CDS.626) | -
L-methionine S-oxide transport via ABC system | ATP [cytosol] + H2O [cytosol] + L-Methionine Sulfoxide [extracellular space] -> ADP [cytosol] + H+ [cytosol] + L-Methionine Sulfoxide [cytosol] + phosphate [cytosol] | several | - | (g.30358.CDS.363 or g.30358.CDS.1416) and (g.30358.CDS.626 or g.30358.CDS.1014) and unknown gene | -
L-methionine-S-oxide reductase, reversible | L-Methionine Sulfoxide + Reduced thioredoxin <-> H2O + L-methionine + Oxidized thioredoxin | cytosol | - | g.30358.CDS.1404 | -
L-methionine reversible transport via proton symport | H+ [extracellular space] + L-methionine [extracellular space] <-> H+ [cytosol] + L-methionine [cytosol] | several | - | - | -
L-methionine R-oxide transport via ABC system | ATP [cytosol] + H2O [cytosol] + L-methionine-R-sulfoxide [extracellular space] -> ADP [cytosol] + H+ [cytosol] + L-methionine-R-sulfoxide [cytosol] + phosphate [cytosol] | several | - | unknown gene and (g.30358.CDS.363 or g.30358.CDS.1416) and (g.30358.CDS.1014 or g.30358.CDS.626) | -
L-methionine transport via ABC system | ATP [cytosol] + H2O [cytosol] + L-methionine [extracellular space] -> ADP [cytosol] + H+ [cytosol] + L-methionine [cytosol] + phosphate [cytosol] | several | - | unknown gene and (g.30358.CDS.1416 or g.30358.CDS.363) and (g.30358.CDS.626 or g.30358.CDS.1014) | -
Menaquinone Secretion/ Uptake (Menaquinone 8) | Menaquinone 8 [cytosol] <-> Menaquinone 8 [extracellular space] | several | - | - | -
mannitol transport via PEP:Pyr PTS | D-Mannitol [extracellular space] + Phosphoenolpyruvate [cytosol] -> D-Mannitol 1-phosphate [cytosol] + pyruvate [cytosol] | several | - | unknown gene and g.30358.CDS.2337 and unknown gene and g.30358.CDS.2298 and unknown gene | -
manganese transport in via proton symport | H+ [extracellular space] + Mn2+ [extracellular space] -> H+ [cytosol] + Mn2+ [cytosol] | several | - | g.30358.CDS.396 | -
Nicotinic acid transport by proton symport reversible | H+ [cytosol] + Nicotinate [cytosol] <-> H+ [extracellular space] + Nicotinate [extracellular space] | several | - | - | -
Transport of Ammonium ion | Ammonium [extracellular space] <-> Ammonium [cytosol] | several | - | g.30358.CDS.1852 | -
nitrite transport in via proton symport, reversible | H+ [extracellular space] + Nitrite [extracellular space] <-> H+ [cytosol] + Nitrite [cytosol] | several | - | 1158606.3.peg.1966 | -
O2 Transport (Diffusion) | O2 [extracellular space] <-> O2 [cytosol] | several | - | unknown gene | -
Fatty Acid Transport via Diffusion | octadecanoate (n-C18:0) [extracellular space] <-> octadecanoate (n-C18:0) [cytosol] | several | - | - | -
Fatty Acid Transport via Diffusion | octadecenoate (n-C18:1) [extracellular space] <-> octadecenoate (n-C18:1) [cytosol] | several | - | - | -
orntithine reversible transport in via proton symport | H+ [extracellular space] + Ornithine [extracellular space] <-> H+ [cytosol] + Ornithine [cytosol] | several | - | - | -
Lead (Pb+2) ABC transporter | ATP [cytosol] + H2O [cytosol] + Lead [cytosol] -> ADP [cytosol] + H+ [cytosol] + Lead [extracellular space] + phosphate [cytosol] | several | - | g.30358.CDS.343 or g.30358.CDS.658 or g.30358.CDS.520 or g.30358.CDS.237 or g.30358.CDS.1337 or g.30358.CDS.1496 | -
L-phenylalanine reversible transport via proton symport | H+ [extracellular space] + L-phenylalanine [extracellular space] <-> H+ [cytosol] + L-phenylalanine [cytosol] | several | - | - | -
phosphate transport via ABC system | ATP [cytosol] + H2O [cytosol] + phosphate [extracellular space] -> ADP [cytosol] + H+ [cytosol] + 2 phosphate [cytosol] | several | 3.6.3.27 | g.30358.CDS.1538 and (g.30358.CDS.820 or g.30358.CDS.1434) and g.30358.CDS.1696 and (g.30358.CDS.1980 or g.30358.CDS.1298) | -
Transport of Orthophosphate | H+ [extracellular space] + phosphate [extracellular space] <-> H+ [cytosol] + phosphate [cytosol] | several | - | g.30358.CDS.1864 | -
PIt7ir | 3 Sodium [extracellular space] + phosphate [extracellular space] -> 3 Sodium [cytosol] + phosphate [cytosol] | several | - | g.30358.CDS.2028 | -
Pantothenate transport via ECF transporter | ATP [cytosol] + H2O [cytosol] + (R)-Pantothenate [extracellular space] -> ADP [cytosol] + H+ [cytosol] + phosphate [cytosol] + (R)-Pantothenate [cytosol] | several | - | - | -
propionate transporter, irreversible | propionate [cytosol] -> propionate [extracellular space] | several | - | - | -
Diphosphate export via proton symport | H+ [cytosol] + Diphosphate [cytosol] -> H+ [extracellular space] + Diphosphate [extracellular space] | several | - | g.30358.CDS.1864 | -
L-proline transport via ABC system | ATP [cytosol] + H2O [cytosol] + L-proline [extracellular space] -> ADP [cytosol] + H+ [cytosol] + phosphate [cytosol] + L-proline [cytosol] | several | - | g.30358.CDS.1443 or g.30358.CDS.1555 | -
Putrescine-ABC transport | ATP [cytosol] + H2O [cytosol] + Putrescine [extracellular space] -> ADP [cytosol] + H+ [cytosol] + phosphate [cytosol] + Putrescine [cytosol] | several | 3.6.3.31 | unknown gene and g.30358.CDS.694 and g.30358.CDS.781 and g.30358.CDS.890 and g.30358.CDS.853 and unknown genes | -
Pyridoxamine transport via ECF transporter | ATP [cytosol] + H2O [cytosol] + Pyridoxamine [extracellular space] -> ADP [cytosol] + H+ [cytosol] + phosphate [cytosol] + Pyridoxamine [cytosol] | several | - | - | -
Pyridoxine transport via ECF transporter | ATP [cytosol] + H2O [cytosol] + Pyridoxine [extracellular space] -> ADP [cytosol] + H+ [cytosol] + phosphate [cytosol] + Pyridoxine [cytosol] | several | - | - | -
Pyridoxal transport via ECF transporter | ATP [cytosol] + H2O [cytosol] + Pyridoxal [extracellular space] -> ADP [cytosol] + H+ [cytosol] + phosphate [cytosol] + Pyridoxal [cytosol] | several | - | - | -
Ubiquinone-8 uptake via ABC transporter | ATP [cytosol] + H2O [cytosol] + Ubiquinone-8 [extracellular space] -> ADP [cytosol] + H+ [cytosol] + phosphate [cytosol] + Ubiquinone-8 [cytosol] | several | - | - | -
riboflavin transport in via proton symport reversible | H+ [extracellular space] + Riboflavin [extracellular space] <-> H+ [cytosol] + Riboflavin [cytosol] | several | - | g.30358.CDS.1742 | -
salicin transport via PEP:Pyr PTS | Phosphoenolpyruvate [cytosol] + Salicin [extracellular space] -> pyruvate [cytosol] + Salicin 6-phosphate [cytosol] | several | - | (g.30358.CDS.1549 or g.30358.CDS.1664) and (g.30358.CDS.1664 or g.30358.CDS.1549) and g.30358.CDS.2337 and (g.30358.CDS.1549 or g.30358.CDS.1664) and g.30358.CDS.2298 | -
D sorbitol transport via PEPPyr PTS | Phosphoenolpyruvate [cytosol] + D-glucitol [extracellular space] -> pyruvate [cytosol] + D-Sorbitol 6-phosphate [cytosol] | several | - | g.30358.CDS.2337 and unknown genes and g.30358.CDS.2298 and unknown gene | -
L-serine reversible transport via proton symport | H+ [extracellular space] + L-serine [extracellular space] <-> H+ [cytosol] + L-serine [cytosol] | several | - | g.30358.CDS.808 | -
Siroheme transport via ABC system | ATP [cytosol] + H2O [cytosol] + Siroheme [extracellular space] -> ADP [cytosol] + H+ [cytosol] + phosphate [cytosol] + Siroheme [cytosol] | several | - | - | -
sulfate transport in via proton symport | H+ [extracellular space] + sulfate [extracellular space] <-> H+ [cytosol] + sulfate [cytosol] | several | - | g.30358.CDS.668 | -
spermidine transport via ABC system | ATP [cytosol] + H2O [cytosol] + Spermidine [extracellular space] -> ADP [cytosol] + H+ [cytosol] + phosphate [cytosol] + Spermidine [cytosol] | several | 3.6.3.31 | g.30358.CDS.694 and g.30358.CDS.781 and g.30358.CDS.890 and unknown genes and g.30358.CDS.853 | -
succinate transport via proton symport | H+ [extracellular space] + Succinate [extracellular space] <-> H+ [cytosol] + Succinate [cytosol] | several | - | - | -
sucrose transport via PEP:Pyr PTS | Phosphoenolpyruvate [cytosol] + Sucrose [extracellular space] -> pyruvate [cytosol] + Sucrose 6-phosphate [cytosol] | several | - | g.30358.CDS.2337 and g.30358.CDS.2298 and unknown genes | -
Thymidine Transport in via Proton Symport Reversible | H+ [extracellular space] + Thymidine [extracellular space] <-> H+ [cytosol] + Thymidine [cytosol] | several | - | - | -
Thiamine Transport in via Proton Antiport | H+ [cytosol] + Thiamin [extracellular space] <-> H+ [extracellular space] + Thiamin [cytosol] | several | - | unknown gene | -
L-threonine reversible transport via proton symport | H+ [extracellular space] + L-threonine [extracellular space] <-> H+ [cytosol] + L-threonine [cytosol] | several | - | - | -
Trimethylamine transport via proton symport, reversible | H+ [extracellular space] + trimethylamine [extracellular space] <-> H+ [cytosol] + trimethylamine [cytosol] | several | - | - | -
trehalose transport via PEP:Pyr PTS | Phosphoenolpyruvate [cytosol] + Trehalose [extracellular space] -> pyruvate [cytosol] + alpha,alpha-Trehalose 6-phosphate [cytosol] | several | 2.7.1.69 | g.30358.CDS.220 and g.30358.CDS.2298 and g.30358.CDS.220 and g.30358.CDS.2337 | -
L-tryptophan reversible transport via proton symport | H+ [extracellular space] + L-tryptophan [extracellular space] <-> H+ [cytosol] + L-tryptophan [cytosol] | several | - | unknown gene | -
L-tyrosine reversible transport via proton symport | H+ [extracellular space] + L-tyrosine [extracellular space] <-> H+ [cytosol] + L-tyrosine [cytosol] | several | - | - | -
uracil transport in via proton symport | H+ [extracellular space] + uracil [extracellular space] -> H+ [cytosol] + uracil [cytosol] | several | - | g.30358.CDS.2271 | -
Uridine Transport in via Proton Symport Reversible | H+ [extracellular space] + Uridine [extracellular space] <-> H+ [cytosol] + Uridine [cytosol] | several | - | - | -
L-valine transport via ABC system | ATP [cytosol] + H2O [cytosol] + L-valine [extracellular space] -> ADP [cytosol] + H+ [cytosol] + phosphate [cytosol] + L-valine [cytosol] | several | - | g.30358.CDS.81 or g.30358.CDS.391 or g.30358.CDS.29 or g.30358.CDS.219 or g.30358.CDS.407 | -
L-valine reversible transport via proton symport | H+ [extracellular space] + L-valine [extracellular space] <-> H+ [cytosol] + L-valine [cytosol] | several | - | g.30358.CDS.1453 | -
xanthine transport in via proton symport | H+ [extracellular space] + Xanthine [extracellular space] -> H+ [cytosol] + Xanthine [cytosol] | several | - | g.30358.CDS.2146 | -
D-xylose transport via ABC system | ATP [cytosol] + H2O [cytosol] + aldehydo-D-xylose [extracellular space] -> ADP [cytosol] + H+ [cytosol] + phosphate [cytosol] + aldehydo-D-xylose [cytosol] | several | - | - | -
zinc transport via ABC system | ATP [cytosol] + H2O [cytosol] + Zinc [extracellular space] -> ADP [cytosol] + H+ [cytosol] + phosphate [cytosol] + Zinc [cytosol] | several | 3.6.3.5 | g.30358.CDS.516 and g.30358.CDS.40 and g.30358.CDS.454 | -
Major Facilitator(MFS) TCDB:2.A.1.14.6 | Chloride [extracellular space] <-> Chloride [cytosol] | several | - | g.30358.CDS.215 | -
Copper transport via ABC system | ATP [cytosol] + Cu2+ [extracellular space] + H2O [cytosol] -> ADP [cytosol] + Cu2+ [cytosol] + H+ [cytosol] + phosphate [cytosol] | several | 3.6.3.4 | g.30358.CDS.658 or g.30358.CDS.343 or g.30358.CDS.237 or g.30358.CDS.520 or g.30358.CDS.1496 or g.30358.CDS.1337 | -
Copper export via ATPase | ATP [cytosol] + Cu2+ [cytosol] + H2O [cytosol] -> ADP [cytosol] + Cu2+ [extracellular space] + H+ [cytosol] + phosphate [cytosol] | several | 3.6.3, 3.6.3.4 | g.30358.CDS.1337 or g.30358.CDS.1496 or g.30358.CDS.520 or g.30358.CDS.237 or g.30358.CDS.343 or g.30358.CDS.658 | -
potassium transport via uniport reversible (facilitated diffusion) | potassium [extracellular space] <-> potassium [cytosol] | several | - | g.30358.CDS.2391 | -
potassium proton antiporter irreversible | H+ [extracellular space] + potassium [cytosol] -> H+ [cytosol] + potassium [extracellular space] | several | - | (g.30358.CDS.2087 or g.30358.CDS.576) or g.30358.CDS.915 or (g.30358.CDS.1313 or g.30358.CDS.263) | -
malate-H+/na1[c]-lactate antiporter | 2 H+ [extracellular space] + (S)-lactate [cytosol] + (S)-malate(2-) [extracellular space] + Sodium [cytosol] <-> 2 H+ [cytosol] + (S)-lactate [extracellular space] + (S)-malate(2-) [cytosol] + Sodium [extracellular space] | several | - | g.30358.CDS.505 | -
L-lactate reversible transport via proton symport irreversible | H+ [extracellular space] + (S)-lactate [extracellular space] -> H+ [cytosol] + (S)-lactate [cytosol] | several | - | - | -
Na+ lactate / malate H+ antiporter | H+ [cytosol] + (R)-lactate [extracellular space] + (S)-malate(2-) [cytosol] + Sodium [extracellular space] <-> H+ [extracellular space] + (R)-lactate [cytosol] + (S)-malate(2-) [extracellular space] + Sodium [cytosol] | several | - | g.30358.CDS.505 | -
na1[c]/malate symporter | (S)-malate(2-) [extracellular space] + Sodium [extracellular space] <-> (S)-malate(2-) [cytosol] + Sodium [cytosol] | several | - | g.30358.CDS.505 | -
magnesium transport via ABC system | ATP [cytosol] + H2O [cytosol] + magnesium [extracellular space] -> ADP [cytosol] + H+ [cytosol] + magnesium [cytosol] + phosphate [cytosol] | several | 3.6.3.2 | unknown gene | -
magnesium transport in/out via permease (no H+) | magnesium [cytosol] <-> magnesium [extracellular space] | several | - | g.30358.CDS.691 or g.30358.CDS.1054 | -
D-ribose transport out via ABC system | ATP [cytosol] + H2O [cytosol] + D-ribose [cytosol] -> ADP [cytosol] + H+ [cytosol] + phosphate [cytosol] + D-ribose [extracellular space] | several | - | unknown genes and g.30358.CDS.760 and g.30358.CDS.643 | -
D-ribose transport via ABC system | ATP [cytosol] + H2O [cytosol] + D-ribose [extracellular space] -> ADP [cytosol] + H+ [cytosol] + phosphate [cytosol] + D-ribose [cytosol] | several | 3.6.3.17 | unknown genes and g.30358.CDS.760 and g.30358.CDS.643 | -

Subsystem: Transport, extracellular